A KEGG organism pathway
Organism: Serratia plymuthica S13 (Prokaryotes > Bacteria > Enterobacteria > Serratia)
Projected from a reference pathway through KEGG orthologs, so not all of it need apply to this organism.

[Reactions]
  Digalactosylceramide => Galactosylceramide. Digalactosylceramide + H2O <=> Galactosylceramide + D-Galactose (R04019, EC 3.2.1.22). Catalysed by alpha-galactosidase: M621_15865; alpha-galactosidase: M621_12520.
  Glucosylceramide => N-Acylsphingosine. Glucosylceramide + H2O <=> D-Glucose + N-Acylsphingosine (R01498, EC 3.2.1.45). Catalysed by glucosylceramidase: M621_11290.
  Lactosylceramide => Glucosylceramide. Lactosylceramide + H2O <=> Glucosylceramide + D-Galactose (R03355, EC 3.2.1.23). Catalysed by beta-galactosidase: lacZ (M621_16385).
  Gangliotriaosylceramide-II3 sulfate => Lactosylceramide sulfate. Gangliotriaosylceramide-II3 sulfate + H2O <=> Lactosylceramide sulfate + N-Acetyl-D-galactosamine (R12963, EC 3.2.1.52). Catalysed by hexosaminidase: M621_02145, M621_06200.
  Globoside => alpha-D-Galactosyl-(1->4)-beta-D-galactosyl-(1->4)-beta-D-glucosyl-(1<->1)-ceramide. alpha-D-Galactosyl-(1->4)-beta-D-galactosyl-(1->4)-beta-D-glucosyl-(1<->1)-ceramide + N-Acetyl-D-galactosamine <=> Globoside + H2O (R04184, EC 3.2.1.52). Catalysed by hexosaminidase: M621_02145, M621_06200.
  alpha-D-Galactosyl-(1->4)-beta-D-galactosyl-(1->4)-beta-D-glucosyl-(1<->1)-ceramide => Lactosylceramide. alpha-D-Galactosyl-(1->4)-beta-D-galactosyl-(1->4)-beta-D-glucosyl-(1<->1)-ceramide + H2O <=> D-Galactose + Lactosylceramide (R03618, EC 3.2.1.22). Catalysed by alpha-galactosidase: M621_15865; alpha-galactosidase: M621_12520.
  N-Acetyl-D-galactosaminyl-(N-acetylneuraminyl)-D-galactosyl-D-glucosylceramide => GM3. N-Acetyl-D-galactosaminyl-(N-acetylneuraminyl)-D-galactosyl-D-glucosylceramide + H2O <=> GM3 + N-Acetyl-D-galactosamine (R04586, EC 3.2.1.52). Catalysed by hexosaminidase: M621_02145, M621_06200.
  GA2 => Lactosylceramide. GA2 + H2O <=> Lactosylceramide + N-Acetyl-D-galactosamine (R03492, EC 3.2.1.52). Catalysed by hexosaminidase: M621_02145, M621_06200.
  D-Glucosylsphingosine => Sphingosine. D-Glucosylsphingosine + H2O <=> D-Glucose + Sphingosine (R13178, EC 3.2.1.45). Catalysed by glucosylceramidase: M621_11290.

The pathway described above: Sphingolipid metabolism - Serratia plymuthica S13
KEGG pathway sry00600
Class: Metabolism > Lipid metabolism
